One subsystem of reduced_model_S30 (LewisLabUCSD/iCHO3K), a genome-scale metabolic model of an organism or community that the file does not name: 3 reactions and 1 gene.

1. thiamin pyrophosphatase, mitochondrial, EC 3.6.1, 3.6.1.-, 3.6.1.15
   h2o + thiamine diphosphate -> H+ + phosphate + thiamin monophosphate  (mitochondrion)

2. thiamin phosphatase, EC 3.1.3.2
   h2o + thiamin monophosphate -> phosphate + thiamin  (cytosol)

3. Thiamin pyrophosphokinase (EC 2.7.6.2)
   atp c10h12n5o13p3 + thiamin -> amp c10h12n5o7p + H+ + thiamine diphosphate  (cytosol)
   Genes: Tpk1

Subsystem: THIAMINE METABOLISM